Cardiolipin Biosynthesis CL(i-12:0/i-14:0/19:0/i-21:0) (SMP0390043)

Organism: Homo sapiens
Category: Metabolite Pathway / Metabolic

Summary
Cardiolipin (CL) is an important component of the inner mitochondrial membrane where it constitutes about 20% of the total lipid composition. It is essential for the optimal function of numerous enzymes that are involved in mitochondrial energy metabolism (Wikipedia). Cardiolipin biosynthesis occurs mainly in the mitochondria, but there also exists an alternative synthesis route for CDP-diacylglycerol that takes place in the endoplasmic reticulum. This second route may supplement this pathway. All membrane-localized enzymes are coloured dark green in the image. First, dihydroxyacetone phosphate (or glycerone phosphate) from glycolysis is used by the cytosolic enzyme glycerol-3-phosphate dehydrogenase [NAD(+)] to synthesize sn-glycerol 3-phosphate. Second, the mitochondrial outer membrane enzyme glycerol-3-phosphate acyltransferase esterifies an acyl-group to the sn-1 position of sn-glycerol 3-phosphate to form 1-acyl-sn-glycerol 3-phosphate (lysophosphatidic acid or LPA). Third, the enzyme 1-acyl-sn-glycerol-3-phosphate acyltransferase converts LPA into phosphatidic acid (PA or 1,2-diacyl-sn-glycerol 3-phosphate) by esterifying an acyl-group to the sn-2 position of the glycerol backbone. PA is then transferred to the inner mitochondrial membrane to continue cardiolipin synthesis. Fourth, magnesium-dependent phosphatidate cytidylyltransferase catalyzes the conversion of PA into CDP-diacylglycerol. Fifth, CDP-diacylglycerol--glycerol-3-phosphate 3-phosphatidyltransferase synthesizes phosphatidylglycerophosphate (PGP). Sixth, phosphatidylglycerophosphatase and protein-tyrosine phosphatase dephosphorylates PGP to form phosphatidylglycerol (PG). Last, cardiolipin synthase catalyzes the synthesis of cardiolipin by transferring a phosphatidyl group from a second CDP-diacylglycerol to PG. It requires a divalent metal cation cofactor.

Reactions among these elements
1. Dihydroxyacetone phosphate + NADH => Glycerol 3-phosphate + NAD; catalyst: Glycerol-3-phosphate dehydrogenase [NAD(+)], cytoplasmic (GPD1)
2. Isododecanoyl-CoA + Glycerol 3-phosphate => Coenzyme A + LysoPA(i-12:0/0:0); catalyst: Glycerol-3-phosphate acyltransferase (GPAM)
3. LysoPA(i-12:0/0:0) + Isotetradecanoyl-CoA => PA(i-12:0/i-14:0) + Coenzyme A; catalyst: 1-Acyl-sn-glycerol-3-phosphate acyltransferase epsilon (AGPAT5)
4. Cytidine triphosphate + PA(i-12:0/i-14:0) => Pyrophosphate + CDP-DG(i-12:0/i-14:0); catalyst: Phosphatidate cytidylyltransferase 2 (CDS2)
5. CDP-DG(i-12:0/i-14:0) + Glycerol 3-phosphate => PGP(i-12:0/i-14:0) + Cytidine monophosphate; catalyst: CDP-diacylglycerol--glycerol-3-phosphate 3-phosphatidyltransferase, mitochondrial (PGS1)

Proteins
Glycerol-3-phosphate dehydrogenase [NAD(+)], cytoplasmic (GPD1, P21695); 1-Acyl-sn-glycerol-3-phosphate acyltransferase epsilon (AGPAT5, Q9NUQ2); Phosphatidate cytidylyltransferase 2 (CDS2, O95674); CDP-diacylglycerol--glycerol-3-phosphate 3-phosphatidyltransferase, mitochondrial (PGS1, Q32NB8); Phosphatidylglycerophosphatase and protein-tyrosine phosphatase 1 (PTPMT1, Q8WUK0); Cardiolipin synthase (CRLS1, Q9UJA2); Glycerol-3-phosphate acyltransferase

Genes in the diagram
GPAM

Metabolites
CDP-DG(i-12:0/i-14:0); Coenzyme A; Cytidine monophosphate; Cytidine triphosphate; Dihydroxyacetone phosphate; Glycerol 3-phosphate; Hydrogen Ion; Isododecanoyl-CoA; Isotetradecanoyl-CoA; LysoPA(i-12:0/0:0); NAD; NADH; PA(i-12:0/i-14:0); PG(16:0/16:0); PGP(i-12:0/i-14:0); Phosphate; Pyrophosphate; Water

References
PMID 16678169, PMID 21173190, PMID 22409430, PMID 16460752, PMID 24549054, PMID 7772607, PMID 14702039, PMID 17974005